ROS detoxification in Campylobacter jejuni subsp jejuni 2008 831
Subsystem of AGORA2 Campylobacter jejuni subsp jejuni 2008 831, a genome-scale metabolic model of Campylobacter jejuni subsp jejuni 2008 831, version 2.01. It holds 3 reactions and 9 genes.

1. Superoxide Dismutase (SPODM), EC 1.15.1.1
   2 H+ + 2 superoxide => Hydrogen peroxide + O2  (cytosol)
   Genes: CJE161_RS00540 or WP_002851662.1

2. hydrogen peroxide reductase (thioredoxin) (THIORDXi), EC 1.11.1.7
   Hydrogen peroxide + Reduced thioredoxin => 2 H2O + Oxidized thioredoxin  (cytosol)
   Genes: WP_002851157.1 or CJE161_RS04320 or WP_002852711.1 or WP_002851267.1 or WP_002858112.1

3. Hydrogen-Peroxide:Hydrogen-Peroxide Oxidoreductase Ec:1.11.1.6 (r0010)
   2 Hydrogen peroxide => 2 H2O + O2  (cytosol)
   Genes: (CJE161_RS08135 or WP_002856117.1) or (WP_002856117.1 or CJE161_RS08135)